Lactobacillus fermentum 3872 (Tjmoutinho/Lactobacillus): Taurine and hypotaurine metabolism
Organism: Limosilactobacillus fermentum 3872
3 reactions and 3 genes.
The model file names no subsystems; reactions are grouped by the subsystem or pathway that their identifiers have in BiGG, VMH, KEGG or MetaCyc, so a group may be only a fragment of its pathway.

- ATP + Acetate ⇌ ADP + Acetylphosphate in the cytosol. ATP:acetate phosphotransferase (EC 2.7.2.1, 2.7.2.15), encoded by 1381124_._3_._peg_._2256.
- Phosphate + Acetyl-CoA ⇌ CoA + Acetylphosphate in the cytosol. acetyl-CoA:phosphate acetyltransferase (EC 2.3.1.8), encoded by 1381124_._3_._peg_._1913.
- L-Arginine + Taurine ⇌ Ornithine + Taurocyamine in the cytosol. L-arginine:taurine amidinotransferase (EC 2.1.4.1), encoded by 1381124_._3_._peg_._169.